# Cardiolipin Biosynthesis CL(18:4(6Z,9Z,12Z,15Z)/18:4(6Z,9Z,12Z,15Z)/20:4(5Z,8Z,11Z,14Z)/22:5(4Z,7Z,10Z,13Z,16Z)) (SMP0298252)

Organism: Mus musculus
Category: Metabolite Pathway / Metabolic

## Summary
Cardiolipin (CL) is an important component of the inner mitochondrial membrane where it constitutes about 20% of the total lipid composition. It is essential for the optimal function of numerous enzymes that are involved in mitochondrial energy metabolism (Wikipedia). Cardiolipin biosynthesis occurs mainly in the mitochondria, but there also exists an alternative synthesis route for CDP-diacylglycerol that takes place in the endoplasmic reticulum. This second route may supplement this pathway. All membrane-localized enzymes are coloured dark green in the image. First, dihydroxyacetone phosphate (or glycerone phosphate) from glycolysis is used by the cytosolic enzyme glycerol-3-phosphate dehydrogenase [NAD(+)] to synthesize sn-glycerol 3-phosphate. Second, the mitochondrial outer membrane enzyme glycerol-3-phosphate acyltransferase esterifies an acyl-group to the sn-1 position of sn-glycerol 3-phosphate to form 1-acyl-sn-glycerol 3-phosphate (lysophosphatidic acid or LPA). Third, the enzyme 1-acyl-sn-glycerol-3-phosphate acyltransferase converts LPA into phosphatidic acid (PA or 1,2-diacyl-sn-glycerol 3-phosphate) by esterifying an acyl-group to the sn-2 position of the glycerol backbone. PA is then transferred to the inner mitochondrial membrane to continue cardiolipin synthesis. Fourth, magnesium-dependent phosphatidate cytidylyltransferase catalyzes the conversion of PA into CDP-diacylglycerol. Fifth, CDP-diacylglycerol--glycerol-3-phosphate 3-phosphatidyltransferase synthesizes phosphatidylglycerophosphate (PGP). Sixth, phosphatidylglycerophosphatase and protein-tyrosine phosphatase dephosphorylates PGP to form phosphatidylglycerol (PG). Last, cardiolipin synthase catalyzes the synthesis of cardiolipin by transferring a phosphatidyl group from a second CDP-diacylglycerol to PG. It requires a divalent metal cation cofactor.

## Reactions among these elements
1. Dihydroxyacetone phosphate + NADH => Glycerol 3-phosphate + NAD; enzyme: Glycerol-3-phosphate dehydrogenase [NAD(+)], cytoplasmic (Gpd1)
2. Stearidonoyl-CoA + Glycerol 3-phosphate => Coenzyme A + LysoPA(18:4(6Z,9Z,12Z,15Z)/0:0); enzyme: Glycerol-3-phosphate acyltransferase (Gpam)
3. LysoPA(18:4(6Z,9Z,12Z,15Z)/0:0) + Stearidonoyl-CoA => Coenzyme A + PA(18:4(6Z,9Z,12Z,15Z)/18:4(6Z,9Z,12Z,15Z)); enzyme: 1-Acyl-sn-glycerol-3-phosphate acyltransferase epsilon

## Proteins
Glycerol-3-phosphate dehydrogenase [NAD(+)], cytoplasmic (Gpd1, P13707); Glycerol-3-phosphate dehydrogenase [NAD(+)], cytoplasmic (Gpd1, Q5DTS5); 1-Acyl-sn-glycerol-3-phosphate acyltransferase epsilon (Agpat5, Q9D1E8); 1-acyl-sn-glycerol-3-phosphate acyltransferase epsilon (Agpat5, Q8CGN6); Phosphatidate cytidylyltransferase 2 (Cds2, Q99L43); Phosphatidate cytidylyltransferase 2 (Cds2, Q6NSU1); CDP-diacylglycerol--glycerol-3-phosphate 3-phosphatidyltransferase, mitochondrial (Pgs1, Q8BHF7); CDP-diacylglycerol--glycerol-3-phosphate 3-phosphatidyltransferase, mitochondrial (Pgs1, Q8R4R7); Phosphatidylglycerophosphatase and protein-tyrosine phosphatase 1 (Ptpmt1, Q66GT5); Phosphatidylglycerophosphatase and protein-tyrosine phosphatase 1 (Ptpmt1, Q9D622); Glycerol-3-phosphate acyltransferase; Cardiolipin synthase

## Genes in the diagram
Gpam, Crls1

## Metabolites
CDP-DG(20:4(5Z,8Z,11Z,14Z)/22:5(4Z,7Z,10Z,13Z,16Z)); Coenzyme A; Cytidine monophosphate; Cytidine triphosphate; Dihydroxyacetone phosphate; Glycerol 3-phosphate; Hydrogen Ion; LysoPA(18:4(6Z,9Z,12Z,15Z)/0:0); NAD; NADH; PA(18:4(6Z,9Z,12Z,15Z)/18:4(6Z,9Z,12Z,15Z)); PG(16:0/16:0); Phosphate; Pyrophosphate; Stearidonoyl-CoA; Water

## References
PMID 3027100, PMID 3755721, PMID 3015943, PMID 1721057, PMID 16682971, PMID 16141072